One subsystem of 291644.0 (lanl/friendlyNets), a genome-scale metabolic model of Bacteroides salyersiae: 16 reactions and 12 genes.
The model file names no subsystems; reactions are grouped by the subsystem or pathway that their identifiers have in BiGG, VMH, KEGG or MetaCyc, so a group may be only a fragment of its pathway.

1. D-Fructose 1-phosphate D-glyceraldehyde-3-phosphate-lyase, EC 4.1.2.13
   D-fructose-1-phosphate <=> D-Glyceraldehyde + Glycerone-phosphate  (cytosol)
   Genes: WP_007481513.1

2. L-Fuculose-1-phosphate lactaldehyde-lyase, EC 4.1.2.17
   L-Fuculose1-phosphate <=> L-Lactaldehyde + Glycerone-phosphate  (cytosol)
   Genes: RB604_RS05180 [WP_005927419.1]

3. L-Rhamnulose-1-phosphate lactaldehyde-lyase, EC 4.1.2.19
   L-Rhamnulose 1-phosphate <=> Glycerone-phosphate + L-Lactaldehyde  (cytosol)
   Genes: rhaD [WP_005926621.1]

4. GDP-L-fucose:NADP+ 4-oxidoreductase (3,5-epimerizing), EC 1.1.1.271
   GDP-L-fucose + NADP <=> NADPH + H+ + GDP-4-dehydro-D-rhamnose  (cytosol)
   Genes: WP_005923098.1

5. D-Glucitol:NAD+ 2-oxidoreductase, EC 1.1.1.124, 1.1.1.138, 1.1.1.14
   Sorbitol + NAD <=> NADH + H+ + D-Fructose  (cytosol)
   Genes: WP_007478647.1

6. L-fucose aldose-ketose-isomerase, EC 5.3.1.25, 5.3.1.3
   L-Fucose <=> L-Fuculose  (cytosol)
   Genes: fucI [WP_007479280.1]

7. ATP:L-fuculose 1-phosphotransferase, EC 2.7.1.51
   L-Fuculose + ATP => L-Fuculose1-phosphate + ADP + H+  (cytosol)
   Genes: WP_005927417.1

8. L-Rhamnose ketol-isomerase, EC 5.3.1.14
   L-Rhamnose <=> L-Rhamnulose  (cytosol)
   Genes: WP_187373825.1

9. ATP:L-rhamnulose 1-phosphotransferase, EC 2.7.1.5
   L-Rhamnulose + ATP => L-Rhamnulose 1-phosphate + ADP + H+  (cytosol)
   Genes: rhaB [WP_025819182.1]

10. L-Rhamnose ketol-isomerase, EC 5.3.1.14
   beta-L-Rhamnose <=> L-Rhamnulose  (cytosol)
   Genes: WP_187373825.1

11. L-Rhamnose ketol-isomerase, EC 5.3.1.14
   alpha-L-Rhamnose <=> L-Rhamnulose  (cytosol)
   Genes: WP_187373825.1

12. D-Mannose 6-phosphate 1,6-phosphomutase, EC 5.4.2.8
   D-mannose-6-phosphate <=> D-Mannose1-phosphate  (cytosol)
   Genes: glmM [WP_007482123.1]

13. GTP:alpha-D-mannose-1-phosphate guanylyltransferase, EC 2.7.7.13
   D-Mannose1-phosphate + GTP => PPi + GDP-mannose  (cytosol)
   Genes: RB604_RS02590 [WP_007479953.1]

14. GDP-mannose 4,6-hydro-lyase (GDP-4-dehydro-6-deoxy-D-mannose-forming), EC 4.2.1.47
   GDP-mannose => H2O + GDP-4-dehydro-D-rhamnose  (cytosol)
   Genes: gmd [WP_005923095.1]

15. GDP:D-mannose-1-phosphate guanylyltransferase, EC 2.7.7.22
   GDP + D-Mannose1-phosphate => Phosphate + GDP-mannose  (cytosol)
   Genes: RB604_RS02590 [WP_007479953.1]

16. D-mannose-6-phosphate aldose-ketose-isomerase, EC 5.3.1.8
   D-mannose-6-phosphate => 6-O-phosphonato-beta-D-fructofuranose  (cytosol)

Genes: gmd, WP_005927417.1, RB604_RS02590, RB604_RS05180, rhaB, WP_007481513.1, WP_005923098.1, WP_007478647.1, fucI, WP_187373825.1, rhaD, glmM

Subsystem: Fructose and mannose metabolism